One subsystem of Result_M_acetivorans_iMB745 (ankueken/SCC), a genome-scale metabolic model of Methanosarcina acetivorans C2A: 9 reactions and 10 genes.
The model file names no subsystems; reactions are grouped by the subsystem or pathway that their identifiers have in BiGG, VMH, KEGG or MetaCyc, so a group may be only a fragment of its pathway.

1. Homoserine O trans acetylase, EC 2.3.1.31
   Acetyl-CoA + hom-L <-> O Acetyl L homoserine + CoA  (cytosol)
   Genes: metX [MA2714]

2. O acetylhomoserine  thiol  lyase, EC 2.5.1.49
   O Acetyl L homoserine + Hydrogen sulfide -> Acetate + H+ + hcys-L  (cytosol)
   Genes: MA_RS14210 [MA2715]

3. Methionine synthase, EC 2.1.1.13
   5-Methyltetrahydrofolate + hcys-L -> met-L + 5,6,7,8-Tetrahydrofolate  (cytosol)
   Genes: MA_RS00270 [MA0053] or MA_RS00275 [MA0054] or MA_RS18535 [MA3549]

4. Methionine adenosyltransferase, EC 2.5.1.6
   ATP + H2O + met-L -> S-Adenosyl-L-methionine + Phosphate + Diphosphate  (cytosol)
   Genes: MA_RS01165 [MA0216] or MA_RS05000 [MA0962]

5. Diphthine synthase, EC 2.1.1.98
   S-Adenosyl-L-methionine + 2 3 Carboxy 3 aminopropyl L histidine -> S-Adenosyl-L-homocysteine + 2 3 Carboxy 3 methylammonio propyl L histidine + H+  (cytosol)
   Genes: dph5 [MA1370]

6. Methionine g lyase, EC 4.4.1.11
   H2O + met-L -> 2-Oxobutanoate + Methanethiol + Ammonium  (cytosol)
   Genes: MA_RS13170 [MA2532]

7. 5 methyltetrahydropteroyltriglutamate homocysteine S methyltransferase, EC 2.1.1.14
   hcys-L + 5 Methyltetrahydropteroyltri L glutamate -> Tetrahydropteroyltri L glutamate + met-L  (cytosol)
   Genes: MA_RS00270 [MA0053] or MA_RS00275 [MA0054] or MA_RS18535 [MA3549]

8. O-succinylhomoserine lyase (H2S), EC 2.5.1.-, 2.5.1.48
   Hydrogen sulfide + O-Succinyl-L-homoserine <-> H+ + hcys-L + Succinate  (cytosol)
   Genes: MA_RS14210 [MA2715]

9. L-methionine-R-sulfoxide reductase, EC 1.8.4.14
   metsox-R-L + Reduced thioredoxin -> H2O + Oxidized thioredoxin  (cytosol)
   Genes: msrA [MA1431]

Genes: MA_RS14210, dph5, metX, MA_RS01165, MA_RS05000, MA_RS13170, MA_RS00270, MA_RS00275, MA_RS18535, msrA

Subsystem: Methionine Metabolism